AGORA2 Escherichia coli EC1736: Beta-alanine metabolism
Organism: Escherichia coli EC1736
8 reactions and 18 genes.

1. Aminobutyraldehyde Dehydrogenase (ABUTD), EC 1.2.1.-, 1.2.1.19, 1.2.1.3
   4-Aminobutanal + H2O + NAD+ → 4-Aminobutanoate + 2 H+ + NADH  (cytosol)
   Genes: (WP_001075665.1 or WP_000048659.1 or WP_000115947.1 or WP_000153502.1 or WP_001301920.1) or ECEC1736_RS16130 or (ECEC1736_RS05605 or WP_000799956.1) or ECEC1736_RS16240

2. 4-Aminobutyraldehyde:nad[c]+ oxidoreductase (ABUTR), EC 1.2.1.3
   4-Aminobutanal + H2O + NADP+ ⇌ 4-Aminobutanoate + 2 H+ + NADPH  (cytosol)
   Genes: WP_001075665.1 or WP_000048659.1 or WP_000115947.1 or WP_000153502.1 or WP_001301920.1

3. Aspartate 1-Decarboxylase (ASP1DC), EC 4.1.1.11, 4.1.1.15
   L-aspartate + H+ → beta-alanine + CO2  (cytosol)
   Genes: 1005538.3.111.peg

4. beta-Alanyl-N(pai)-methyl-L-histidine hydrolase (BAMHH)
   Anserine + H2O ⇌ 3-Methylhistidine + beta-alanine  (cytosol)
   Genes: WP_000444585.1

5. N-(D-1-carboxyethyl)-beta-alanine:NAD+ oxidoreductase(beta-alanine-forming) (CEBALAOR)
   beta-Alanopine + H2O + NAD+ ⇌ beta-alanine + H+ + NADH + Pyruvate  (cytosol)
   Genes: ECEC1736_RS24670 or WP_000624372.1

6. N-Acetyl-beta-alanine amidohydrolase (NABALAAH)
   H2O + N-Acetyl-beta-alanine ⇌ Acetate + beta-alanine  (cytosol)
   Genes: WP_001301829.1 or WP_000271153.1 or ECEC1736_RS21610

7. beta-Alanyl-CoA cmmonia-lyase (BACOAAL)
   beta-Alanyl-CoA ⇌ H+ + Ammonium + acryloyl-CoA(4-)  (cytosol)
   Genes: WP_001230094.1 or ECEC1736_RS02590

8. Beta-Aminopropion Aldehyde:NAD+ Oxidoreductase (BAMPPALDOX)
   beta-Aminopropion aldehyde + H2O + NAD+ → beta-alanine + 2 H+ + NADH  (cytosol)
   Genes: (WP_001301920.1 or WP_000153502.1 or WP_000115947.1 or WP_001075665.1 or WP_000048659.1) or ECEC1736_RS16240

Genes: WP_001075665.1, WP_000048659.1, WP_000115947.1, WP_000153502.1, WP_001301920.1, ECEC1736_RS16130, ECEC1736_RS05605, WP_000799956.1, ECEC1736_RS16240, 1005538.3.111.peg, WP_001230094.1, ECEC1736_RS02590, WP_000444585.1, ECEC1736_RS24670, WP_000624372.1, WP_001301829.1, WP_000271153.1, ECEC1736_RS21610